Purine synthesis in Klebsiella pneumoniae subsp. pneumoniae MGH 78578
Subsystem of Published model iYL1228, a genome-scale metabolic model of Klebsiella pneumoniae subsp. pneumoniae MGH 78578. It holds 1 reaction and 1 gene.
The model file names no subsystems; reactions are grouped by the subsystem or pathway that their identifiers have in BiGG, VMH, KEGG or MetaCyc, so a group may be only a fragment of its pathway.

1. phosphoribosylaminoimidazolesuccinocarboxamide synthase
   5-amino-1-(5-phospho-D-ribosyl)imidazole-4-carboxylate + L-Aspartate + ATP <=> (S)-2-[5-Amino-1-(5-phospho-D-ribosyl)imidazole-4-carboxamido]succinate + ADP + H+ + Phosphate  (cytoplasm)
   Genes: KPN_02810